Glycine, serine and threonine metabolism in an organism or community that the file does not name
Subsystem of GFM_TBhypometabat3765_SEED_model (celawson87/reverseEcology), a genome-scale metabolic model of an organism or community that the file does not name. It holds 13 reactions and 16 genes.
The model file names no subsystems; reactions are grouped by the subsystem or pathway that their identifiers have in BiGG, VMH, KEGG or MetaCyc, so a group may be only a fragment of its pathway.

- H2O + Sarcosine + O2 => Formaldehyde + H2O2 + Glycine in the cytosol_0. Sarcosine:oxygen oxidoreductase (demethylating) (EC 1.5.3.1), encoded by kb|g.250091.CDS.1031 and unknown gene.
- L-Threonine <=> Acetaldehyde + Glycine in the cytosol_0. L-Threonine acetaldehyde-lyase (EC 4.1.2.5), encoded by kb|g.250091.CDS.388.
- H2O + O2 + Glycine => NH3 + Glyoxalate + H2O2 in the cytosol_0. Aminoacetic acid:oxygen oxidoreductase (deaminating) (EC 1.4.3.3), encoded by kb|g.250091.CDS.310.
- H2O + 5-10-Methylenetetrahydrofolate + Glycine <=> Tetrahydrofolate + L-Serine in the cytosol_0. 5,10-Methylenetetrahydrofolate:glycine hydroxymethyltransferase (EC 2.1.2.1), encoded by kb|g.250091.CDS.358.
- Indoleglycerol phosphate + L-Serine => L-Tryptophan + Glyceraldehyde3-phosphate + H2O in the cytosol_0. L-Serine hydro-lyase (adding indoleglycerol-phosphate) (EC 4.2.1.20), encoded by kb|g.250091.CDS.262 and kb|g.250091.CDS.261.
- NADP + L-Homoserine <=> H+ + L-Aspartate4-semialdehyde + NADPH in the cytosol_0. L-Homoserine:NADP+ oxidoreductase (EC 1.1.1.3), encoded by kb|g.250091.CDS.347.
- NAD + L-Homoserine <=> H+ + L-Aspartate4-semialdehyde + NADH in the cytosol_0. L-Homoserine:NAD+ oxidoreductase (EC 1.1.1.3), encoded by kb|g.250091.CDS.347.
- ATP + L-Homoserine <=> O-Phospho-L-homoserine + ADP in the cytosol_0. ATP:L-homoserine O-phosphotransferase (EC 2.7.1.39), encoded by kb|g.250091.CDS.67.
- H2O + O-Phospho-L-homoserine => L-Threonine + H+ + Phosphate in the cytosol_0. O-Phospho-L-homoserine phospho-lyase (adding water) (EC 4.2.99.2), encoded by kb|g.250091.CDS.678 or kb|g.250091.CDS.350 or kb|g.250091.CDS.348.
- L-Threonine => NH3 + 2-Oxobutyrate in the cytosol_0. L-threonine ammonia-lyase (EC 4.3.1.19), encoded by kb|g.250091.CDS.424.
- H+ + ATP + L-Aspartate <=> 4-Phospho-L-aspartate + ADP in the cytosol_0. ATP:L-aspartate 4-phosphotransferase (EC 2.7.2.4), encoded by kb|g.250091.CDS.124.
- 4-Phospho-L-aspartate + NADPH => NADP + L-Aspartate4-semialdehyde + Phosphate in the cytosol_0. L-Aspartate-4-semialdehyde:NADP+ oxidoreductase (phosphorylating) (EC 1.2.1.11), encoded by kb|g.250091.CDS.125.
- phosphoserine + H2O => H+ + Phosphate + L-Serine in the cytosol_0. L-O-Phosphoserine phosphohydrolase (EC 3.1.3.3), encoded by kb|g.250091.CDS.1001 or kb|g.250091.CDS.29.